De Novo Triacylglycerol Biosynthesis TG(20:1(11Z)/24:0/18:4(6Z,9Z,12Z,15Z)) (SMP0155352, PW157021)

Organism: Bos taurus
Category: Metabolite Pathway / Metabolic
Propagated by homology from SMP0022672

Description
A triglyceride (TG, triacylglycerol, TAG, or triacylglyceride) is an ester derived from glycerol and three fatty acids. Triglycerides are the main constituents of body fat in humans and other animals, as well as vegetable fat. They are also present in the blood to enable the bidirectional transference of adipose fat and blood glucose from the liver, and are a major component of human skin oils. (Wikipedia) De novo biosynthesis of triglycerides is also known as the phosphatidic acid pathway, and it is mainly associated with the liver and adipose tissue. All membrane-localized enzymes are coloured dark green in the image. First, dihydroxyacetone phosphate (or glycerone phosphate) from glycolysis is used by the cytosolic enzyme glycerol-3-phosphate dehydrogenase [NAD(+)] to synthesize sn-glycerol 3-phosphate. Second, the mitochondrial outer membrane enzyme glycerol-3-phosphate acyltransferase esterifies an acyl-group to the sn-1 position of sn-glycerol 3-phosphate to form 1-acyl-sn-glycerol 3-phosphate (lysophosphatidic acid or LPA). The next three steps are localized to the endoplasmic reticulum membrane. The enzyme 1-acyl-sn-glycerol-3-phosphate acyltransferase converts LPA into phosphatidic acid (1,2-diacyl-sn-glycerol 3-phosphate) by esterifying an acyl-group to the sn-2 position of the glycerol backbone. Next, magnesium-dependent phosphatidate phosphatase catalyzes the conversion of phosphatidic acid into diacylglycerol. Last, the enzyme diacylglycerol O-acyltransferase synthesizes triacylglycerol from diacylglycerol and a fatty acyl-CoA.

Reactions among these elements
1. Dihydroxyacetone phosphate + NADH => Glycerol 3-phosphate + NAD; catalyst: Glycerol-3-phosphate dehydrogenase [NAD(+)], cytoplasmic (GPD1)
2. Gondoyl-CoA + Glycerol 3-phosphate => Coenzyme A + LysoPA(20:1(11Z)/0:0); catalyst: Glycerol-3-phosphate acyltransferase (GNPAT)
3. LysoPA(20:1(11Z)/0:0) + Tetracosanoyl-CoA   => Coenzyme A + PA(20:1(11Z)/24:0); catalyst: 1-Acyl-sn-glycerol-3-phosphate acyltransferase (AGPAT1)
4. PA(20:1(11Z)/24:0) + Water => DG(20:1(11Z)/24:0/0:0) + Phosphate; catalyst: Phosphatidate phosphatase
5. DG(20:1(11Z)/24:0/0:0) + Stearidonoyl-CoA => TG(20:1(11Z)/24:0/18:4(6Z,9Z,12Z,15Z)) + Coenzyme A; catalyst: Diacylglycerol O-acyltransferase

Proteins
Glycerol-3-phosphate dehydrogenase [NAD(+)], cytoplasmic (GPD1, Q5EA88)

Metabolites
Coenzyme A; DG(20:1(11Z)/24:0/0:0); Dihydroxyacetone phosphate; Glycerol 3-phosphate; Gondoyl-CoA; Hydrogen Ion; LysoPA(20:1(11Z)/0:0); NAD; NADH; PA(20:1(11Z)/24:0); Phosphate; Stearidonoyl-CoA; Tetracosanoyl-CoA  ; TG(20:1(11Z)/24:0/18:4(6Z,9Z,12Z,15Z)); Water

References
PMID 16305752, PMID 16276094, PMID 11860120, PMID 19393038, PMID 11827942, PMID 12077321